Nucleotide salvage pathway in Gea obscuriglobus UQM 2246
Subsystem of AGORA2 Gea obscuriglobus UQM 2246, a genome-scale metabolic model of Gea obscuriglobus UQM 2246, version 2.01. It holds 4 reactions and 3 genes.
Reactions are grouped by the subsystem they have in other AGORA2 strains.

reaction | equation | compartment | EC | gene rule | PMID
Adenine Phosphoribosyltransferase | Adenine + 5-Phospho-alpha-D-ribose 1-diphosphate => AMP + Diphosphate | cytoplasm | 2.4.2.7, 2.4.2.8 | GEMOB_RS09350 | -
Guanine Phosphoribosyltransferase | Guanine + 5-Phospho-alpha-D-ribose 1-diphosphate => GMP + Diphosphate | cytoplasm | 2.4.2.22, 2.4.2.7, 2.4.2.8 | GEMOB_RS36940 | -
Hypoxanthine Phosphoribosyltransferase (Hypoxanthine) | Hypoxanthine + 5-Phospho-alpha-D-ribose 1-diphosphate => IMP + Diphosphate | cytoplasm | 2.4.2.8 | GEMOB_RS36940 | -
uracil phosphoribosyltransferase | 5-Phospho-alpha-D-ribose 1-diphosphate + uracil => Diphosphate + UMP | cytoplasm | 2.4.2.9 | unknown gene and GEMOB_RS19495 | -